Propanoate metabolism in [Clostridium] sp. CAG:1024 (metagenomic species pangenome msp_0720)
Subsystem of Gut microbiome atlas model msp_0720, a genome-scale metabolic model of [Clostridium] sp. CAG:1024 (metagenomic species pangenome msp_0720). It holds 8 reactions.
The model file names no subsystems; reactions are grouped by the subsystem or pathway that their identifiers have in BiGG, VMH, KEGG or MetaCyc, so a group may be only a fragment of its pathway.

- CoA + Propionyladenylate -> AMP + Propionyl-CoA in the cytosol. Propinol adenylate:CoA ligase (AMP-forming) (EC 6.2.1.1, 6.2.1.17), no gene assigned.
- Phosphate + H+ + Propionyl-CoA <-> CoA + Propionyl phosphate in the cytosol. acetyl-CoA:phosphate acetyltransferase (EC 2.3.1.8), no gene assigned.
- ADP + Propionyl phosphate -> ATP + H+ + Propionate in the cytosol. ATP:acetate phosphotransferase (EC 2.7.2.1, 2.7.2.15), no gene assigned.
- Propionate + Lactoyl-CoA <-> Propionyl-CoA + L-Lactate in the cytosol. Acetyl-CoA:propanoate CoA-transferase (EC 2.8.3.1), no gene assigned.
- PPi + Propionyladenylate -> ATP + H+ + Propionate in the cytosol. Propanoate:CoA ligase (AMP-forming) (EC 6.2.1.1, 6.2.1.17), no gene assigned.
- NADH + H+ + Propanal -> NAD + Optal in the cytosol. Propane-1,3-diol:NAD+ 1-oxidoreductase (EC 1.1.1.202), no gene assigned.
- Lactoyl-CoA <-> H2O + Acrylyl-CoA in the cytosol. Lactoyl-CoA hydro-lyase (EC 4.2.1.54), no gene assigned.
- CoA + 2-Oxobutyrate -> Formate + Propionyl-CoA in the cytosol. Acetyl-CoA:formate C-acetyltransferase (EC 2.3.1.54), no gene assigned.